One subsystem of AGORA 1.03 Paenibacillus lactis 154, a genome-scale metabolic model of Paenibacillus lactis 154: 20 reactions and 19 genes.

- ATP + Cobinamide + proton <=> Adenosyl cobinamide + triphosphate(5-) in the cytosol. Cobinamide adenyltransferase (EC 2.5.1.17), encoded by g.27495.CDS.179.
- adenosyl-cobyric acid + 1-Aminopropan-2-ol <=> Adenosyl cobinamide + Water in the cytosol. adenosylcobinamide amidohydrolase, encoded by g.27495.CDS.887.
- Adenosyl cobinamide + ATP => Adenosyl cobinamide phosphate + ADP + proton in the cytosol. Adenosyl cobinamide kinase (EC 2.7.1.156), encoded by g.27495.CDS.18 or (g.27495.CDS.2780 or g.27495.CDS.3793).
- Adenosyl cobinamide phosphate + GTP + proton => Adenosine-GDP-cobinamide + Diphosphate in the cytosol. Adenosyl cobinamide phosphate guanyltransferase (EC 2.7.7.62), encoded by 743719.3.peg.33.
- Adenosine-GDP-cobinamide + N1-(alpha-D-ribosyl)-5,6-dimethylbenzimidazole => Adenosylcobalamin + GMP + proton in the cytosol. Adenosylcobalamin 5-phosphate synthase (EC 2.7.8.26), encoded by 743719.3.peg.34.
- Adenosyl cobinamide + GTP => Adenosyl cobinamide phosphate + GDP + proton in the cytosol. Adenosyl cobinamide kinase (GTP), encoded by g.27495.CDS.18 or (g.27495.CDS.2780 or g.27495.CDS.3793).
- ATP + Co2+ + Water + Hydrogenobyrinate a,c diamide => ADP + Cob(II)yrinate a,c diamide + 3 proton + hydrogenphosphate in the cytosol. cobaltochelatase (EC 6.6.1.2), encoded by 743719.3.peg.3857 or 743719.3.peg.3858.
- 2 Cob(II)yrinate a,c diamide + Nicotinamide adenine dinucleotide - reduced => 2 Cob(I)yrinate a,c diamide + proton + Nicotinamide adenine dinucleotide in the cytosol. cob(II)yrinic acid a,c-diamide reductase, encoded by 743719.3.peg.98.
- ATP + Cob(I)yrinate a,c diamide + proton => Adenosyl cobyrinate diamide + triphosphate(5-) in the cytosol. cob(I)yrinic acid a,c-diamide adenosyltransferase (EC 2.5.1.17), encoded by 743719.3.peg.98.
- Adenosyl cobyrinate diamide + 4 ATP + 4 L-glutamine + 4 Water => adenosyl-cobyric acid + 4 ADP + 4 L-glutamate(1-) + 4 proton + 4 hydrogenphosphate in the cytosol. adenosylcobyric acid synthase (glutamine-hydrolysing) (EC 6.3.5.10), encoded by 743719.3.peg.6067.
- adenosyl-cobyric acid + 1-Aminopropan-2-ol + ATP => Adenosyl cobinamide + ADP + proton + hydrogenphosphate in the cytosol. adenosylcobinamide-phosphate synthase (EC 6.3.1.10), encoded by g.27495.CDS.47.
- adenosyl-cobyric acid + D-1-Aminopropan-2-ol O-phosphate + ATP => Adenosyl cobinamide phosphate + ADP + proton + hydrogenphosphate in the cytosol. adenosylcobinamide-phosphate synthase (EC 6.3.1.10), encoded by 743719.3.peg.25.
- S-Adenosyl-L-methionine + cobalt-precorrin 3 => S-Adenosyl-L-homocysteine + cobalt-precorrin 4 in the cytosol. precorrin-3B C17-methyltransferase (EC 2.1.1.131), encoded by 743719.3.peg.1795.
- S-Adenosyl-L-methionine + Precorrin 1 <=> S-Adenosyl-L-homocysteine + dihydrosirohydrochlorin in the cytosol. S adenosyl L methionine precorrin 1 C methyltransferase, encoded by g.27495.CDS.1309 or g.27495.CDS.3084.
- S-Adenosyl-L-methionine + Uroporphyrinogen III <=> S-Adenosyl-L-homocysteine + proton + Precorrin 1 in the cytosol. S adenosyl L methionine uroporphyrinogen III C methyltransferase, encoded by g.27495.CDS.1309 or g.27495.CDS.3084.
- dihydrosirohydrochlorin + Nicotinamide adenine dinucleotide => proton + Nicotinamide adenine dinucleotide - reduced + sirohydrochlorin in the cytosol. sirohydrochlorin dehydrogenase (NAD) (EC 1.3.1.76), encoded by unknown gene.
- Fe2+ + sirohydrochlorin => 3 proton + Siroheme in the cytosol. sirohydrochlorin ferrochelatase (EC 4.99.1.4), encoded by unknown gene.
- S-Adenosyl-L-methionine + Precorrin 3B => S-Adenosyl-L-homocysteine + 3 proton + Precorrin 4 in the cytosol. precorrin-3B C17-methyltransferase (EC 2.1.1.131), encoded by g.27495.CDS.1599.
- N1-(5-Phospho-alpha-D-ribosyl)-5,6-dimethylbenzimidazole + Water => hydrogenphosphate + N1-(alpha-D-ribosyl)-5,6-dimethylbenzimidazole in the cytosol. alpha-ribazole 5-phosphate phosphatase (EC 3.1.3.73), encoded by g.27495.CDS.401.
- proton + L-Threonine O-3-phosphate => D-1-Aminopropan-2-ol O-phosphate + carbon dioxide in the cytosol. threonine-phosphate decarboxylase, encoded by g.27495.CDS.753.

Subsystem: Vitamin B12 metabolism